Murein Recycling in an organism or community that the file does not name
Subsystem of GCF_020709275.1 (pascalaldo/bigg_models_data), a genome-scale metabolic model of an organism or community that the file does not name. It holds 15 reactions and 11 genes.
The model file names no subsystems; reactions are grouped by the subsystem or pathway that their identifiers have in BiGG, VMH, KEGG or MetaCyc, so a group may be only a fragment of its pathway.

- N-Acetyl-D-glucosamine + ATP => N-Acetyl-D-glucosamine 6-phosphate + ADP + H+ in the cytosol. N-acetylglucosamine kinase (EC 2.7.1.59), encoded by CLOINNGCF_020709275_01765. Rhea 17417, 17418; KEGG R01201; MetaNetX MNXR95249.
- D-Alanyl-D-alanine + H2O => 2 D-Alanine in the cytosol. D-alanine-D-alanine dipeptidase (EC 3.4.13.22), encoded by CLOINNGCF_020709275_10495. Rhea 20661, 20662; KEGG R07651; MetaNetX MNXR95675.
- L-alanine-L-glutamate + H2O => L-Alanine + L-Glutamate in the cytosol. L-alanyl-gamma-L-glutamate peptidase (EC 3.4.13.18), encoded by CLOINNGCF_020709275_10510. Rhea 29335, 29336; MetaNetX MNXR101011.
- H2O + Two disacharide linked murein units, pentapeptide crosslinked tetrapeptide (A2pm->D-ala) (middle of chain) => Two linked disacharide pentapeptide and tetrapeptide murein units (uncrosslinked, middle of chain) in the periplasm. Murein D,D-endopeptidase (murein5px4p) (periplasm), encoded by CLOINNGCF_020709275_09495 or CLOINNGCF_020709275_17175. MetaNetX MNXR101436.
- H2O + Three disacharide linked murein units (tetrapeptide crosslinked tetrapeptide (A2pm->D-ala) & tetrapeptide corsslinked tetrapeptide (A2pm->D-ala)) (middle of chain) => Three disacharide linked murein units (tetrapeptide crosslinked tetrapeptide (A2pm->D-ala), one uncrosslinked tetrapaptide) (middle of chain) in the periplasm. Murein D,D-endopeptidase (murein4px4px4p) (periplasm), encoded by CLOINNGCF_020709275_09495 or CLOINNGCF_020709275_17175. MetaNetX MNXR143211.
- Three disacharide linked murein units (tetrapeptide crosslinked tetrapeptide (A2pm->D-ala), one uncrosslinked tetrapaptide) (middle of chain) => N-Acetyl-D-glucosamine(anhydrous)N-Acetylmuramyl-tetrapeptide + Two disacharide linked murein units, tetrapeptide corsslinked tetrapeptide (A2pm->D-ala) (middle of chain) in the periplasm. Murein lytic transglycosylase (murein4px4p4p) (periplasm), no gene assigned. MetaNetX MNXR143248.
- N-Acetyl-D-glucosamine(anhydrous)N-Acetylmuramyl-tetrapeptide + H2O => L-alanine-D-glutamate-meso-2,6-diaminoheptanedioate-D-alanine + N-Acetyl-D-glucosamine(anhydrous)N-Acetylmuramic acid in the periplasm. N-Acetyl-D-glucosamine(anhydrous)N-Acetylmuramyl-tetrapeptide amidase (periplasm), encoded by CLOINNGCF_020709275_18255. MetaNetX MNXR95546.
- L-alanine-D-glutamate-meso-2,6-diaminoheptanedioate-D-alanine [periplasm] + ATP [cytosol] + H2O [cytosol] => L-alanine-D-glutamate-meso-2,6-diaminoheptanedioate-D-alanine [cytosol] + ADP [cytosol] + H+ [cytosol] + Phosphate [cytosol]. Tetrapeptide (LalaDgluMdapDala) transport via ABC system (periplasm), encoded by CLOINNGCF_020709275_01590 or (CLOINNGCF_020709275_06195 and CLOINNGCF_020709275_06205 and CLOINNGCF_020709275_06210) or (CLOINNGCF_020709275_06195 and CLOINNGCF_020709275_06205 and CLOINNGCF_020709275_06210 and CLOINNGCF_020709275_13190). MetaNetX MNXR95050.
- L-alanine-D-glutamate-meso-2,6-diaminoheptanedioate-D-alanine + H2O => L-alanine-D-glutamate-meso-2,6-diaminoheptanedioate + D-Alanine in the cytosol. Tetrapeptide L,D-carboxypeptidase, no gene assigned. MetaNetX MNXR95049.
- L-alanine-D-glutamate-meso-2,6-diaminoheptanedioate + ATP + UDP-N-acetylmuramate => ADP + H+ + Phosphate + UDP-N-acetylmuramoyl-L-alanyl-D-gamma-glutamyl-meso-2,6-diaminopimelate in the cytosol. UDP-N-acetylmuramate:L-alanyl-gamma-D-glutamyl-meso-diaminopimelate ligase, no gene assigned. MetaNetX MNXR143440.
- H2O + Two disacharide linked murein units, tetrapeptide corsslinked tetrapeptide (A2pm->D-ala) (middle of chain) => Two linked disacharide tetrapeptide murein units (uncrosslinked, middle of chain) in the periplasm. Murein D,D-endopeptidase (murein4px4p) (periplasm), encoded by CLOINNGCF_020709275_09495 or CLOINNGCF_020709275_17175. MetaNetX MNXR143210.
- H2O + Two disacharide linked murein units, pentapeptide corsslinked tripeptide (A2pm->A2pm) (middle of chain) => Two linked disacharide pentapeptide and tripeptide murein units (uncrosslinked, middle of chain) in the periplasm. Murein L,D-endopeptidase (murein5px3p) (periplasm), no gene assigned. MetaNetX MNXR143243.
- Two linked disacharide tetrapeptide and tripeptide murein units (uncrosslinked, middle of chain) => N-Acetyl-D-glucosamine(anhydrous)N-Acetylmuramyl-tripeptide + N-Acetyl-D-glucosamine(anhydrous)N-Acetylmuramyl-tetrapeptide in the periplasm. Murein lytic transglycosylase (murein4p3p) (periplasm), no gene assigned. MetaNetX MNXR143246.
- N-Acetyl-D-glucosamine(anhydrous)N-Acetylmuramyl-tripeptide + H2O => L-alanine-D-glutamate-meso-2,6-diaminoheptanedioate + N-Acetyl-D-glucosamine(anhydrous)N-Acetylmuramic acid in the periplasm. N-Acetyl-D-glucosamine(anhydrous)N-Acetylmuramyl-tripeptide amidase (periplasm), encoded by CLOINNGCF_020709275_18255. MetaNetX MNXR95543.
- L-alanine-D-glutamate-meso-2,6-diaminoheptanedioate [periplasm] + ATP [cytosol] + H2O [cytosol] => L-alanine-D-glutamate-meso-2,6-diaminoheptanedioate [cytosol] + ADP [cytosol] + H+ [cytosol] + Phosphate [cytosol]. Tripeptide (LalaDgluMdap) transport via ABC system (periplasm), encoded by CLOINNGCF_020709275_01590 or (CLOINNGCF_020709275_06195 and CLOINNGCF_020709275_06205 and CLOINNGCF_020709275_06210) or (CLOINNGCF_020709275_06195 and CLOINNGCF_020709275_06205 and CLOINNGCF_020709275_06210 and CLOINNGCF_020709275_13190). MetaNetX MNXR94970.

Genes: CLOINNGCF_020709275_01590, CLOINNGCF_020709275_06195, CLOINNGCF_020709275_06205, CLOINNGCF_020709275_06210, CLOINNGCF_020709275_13190, CLOINNGCF_020709275_01765, CLOINNGCF_020709275_18255, CLOINNGCF_020709275_10495, CLOINNGCF_020709275_10510, CLOINNGCF_020709275_09495, CLOINNGCF_020709275_17175